Biosynthesis of secondary metabolites - Sagittula stellata (part 1 of 2)
KEGG pathway sstl01110
Organism: Sagittula stellata (Prokaryotes > Bacteria > Alphaproteobacteria > Sagittula)
Derived from the reference map by orthology, which does not show that the pathway is active here.
Only part of this genome's gene assignments is listed here.
Class: Pathway map

## Valine/isoleucine biosynthesis, pyruvate => valine / 2-oxobutanoate => isoleucine (module M00019, complete in this genome)
Step 1: Pyruvate <=> (S)-2-Acetolactate. (S)-2-Acetolactate + CO2 <=> 2 Pyruvate (R00226, EC 2.2.1.6). Catalysed by acetolactate synthase I/III small subunit: ilvN (ABFK29_11510).
Step 2: (S)-2-Acetolactate <=> 3-Hydroxy-3-methyl-2-oxobutanoic acid (R05071, EC 1.1.1.86). Catalysed by ketol-acid reductoisomerase: ilvC (ABFK29_14745).
Step 3: 3-Hydroxy-3-methyl-2-oxobutanoic acid <=> (R)-2,3-Dihydroxy-3-methylbutanoate. (R)-2,3-Dihydroxy-3-methylbutanoate + NADP+ <=> 3-Hydroxy-3-methyl-2-oxobutanoic acid + NADPH + H+ (R04440, EC 1.1.1.86). Catalysed by ketol-acid reductoisomerase: ilvC.
  Alternative to steps 2-3: (S)-2-Acetolactate => (R)-2,3-Dihydroxy-3-methylbutanoate. (R)-2,3-Dihydroxy-3-methylbutanoate + NADP+ <=> (S)-2-Acetolactate + NADPH + H+ (R04439, EC 1.1.1.86). Catalysed by ketol-acid reductoisomerase: ilvC.
Step 4: (R)-2,3-Dihydroxy-3-methylbutanoate <=> 3-Methyl-2-oxobutanoic acid. (R)-2,3-Dihydroxy-3-methylbutanoate <=> 3-Methyl-2-oxobutanoic acid + H2O (R04441, EC 4.2.1.9). Catalysed by dihydroxy-acid dehydratase: ilvD (ABFK29_00640), ilvD (ABFK29_24070).
Step 5: 3-Methyl-2-oxobutanoic acid <=> L-Valine. L-Valine + 2-Oxoglutarate <=> 3-Methyl-2-oxobutanoic acid + L-Glutamate (R01214, EC 2.6.1.42). Catalysed by branched-chain amino acid aminotransferase: ABFK29_17510.
Step 6: New starting compound: 2-Oxobutanoate <=> (S)-2-Aceto-2-hydroxybutanoate. Pyruvate + 2-Oxobutanoate <=> (S)-2-Aceto-2-hydroxybutanoate + CO2 (R08648, EC 2.2.1.6). Catalysed by acetolactate synthase I/III small subunit: ilvN.
Step 7: (S)-2-Aceto-2-hydroxybutanoate <=> (R)-3-Hydroxy-3-methyl-2-oxopentanoate (R05069, EC 1.1.1.86). Catalysed by ketol-acid reductoisomerase: ilvC.
Step 8: (R)-3-Hydroxy-3-methyl-2-oxopentanoate <=> (R)-2,3-Dihydroxy-3-methylpentanoate. (R)-2,3-Dihydroxy-3-methylpentanoate + NADP+ <=> (R)-3-Hydroxy-3-methyl-2-oxopentanoate + NADPH + H+ (R05068, EC 1.1.1.86). Catalysed by ketol-acid reductoisomerase: ilvC.
Step 9: (R)-2,3-Dihydroxy-3-methylpentanoate <=> (S)-3-Methyl-2-oxopentanoic acid. (R)-2,3-Dihydroxy-3-methylpentanoate <=> (S)-3-Methyl-2-oxopentanoic acid + H2O (R05070, EC 4.2.1.9). Catalysed by dihydroxy-acid dehydratase: ilvD.
Step 10: (S)-3-Methyl-2-oxopentanoic acid <=> L-Isoleucine. L-Isoleucine + 2-Oxoglutarate <=> (S)-3-Methyl-2-oxopentanoic acid + L-Glutamate (R02199, EC 2.6.1.42). Catalysed by branched-chain amino acid aminotransferase: ABFK29_17510.

## Shikimate pathway, phosphoenolpyruvate + erythrose-4P => chorismate (module M00022, complete in this genome)
Step 1: Phosphoenolpyruvate + D-Erythrose 4-phosphate <=> 2-Dehydro-3-deoxy-D-arabino-heptonate 7-phosphate. Reaction R01826.
Step 2: 2-Dehydro-3-deoxy-D-arabino-heptonate 7-phosphate <=> 3-Dehydroquinate. 2-Dehydro-3-deoxy-D-arabino-heptonate 7-phosphate <=> 3-Dehydroquinate + Orthophosphate (R03083, EC 4.2.3.4). Catalysed by 3-dehydroquinate synthase: aroB (ABFK29_09695).
Step 3: 3-Dehydroquinate <=> 3-Dehydroshikimate. 3-Dehydroquinate <=> 3-Dehydroshikimate + H2O (R03084, EC 4.2.1.10). Catalysed by 3-dehydroquinate dehydratase II: aroQ (ABFK29_12160).
Step 4: 3-Dehydroshikimate <=> Shikimate. Reaction R02413.
Step 5: Shikimate <=> Shikimate 3-phosphate. Reaction R02412.
Step 6: Shikimate 3-phosphate <=> 5-O-(1-Carboxyvinyl)-3-phosphoshikimate. Phosphoenolpyruvate + Shikimate 3-phosphate <=> Orthophosphate + 5-O-(1-Carboxyvinyl)-3-phosphoshikimate (R03460, EC 2.5.1.19). Catalysed by 3-phosphoshikimate 1-carboxyvinyltransferase: aroA (ABFK29_19850).
Step 7: 5-O-(1-Carboxyvinyl)-3-phosphoshikimate <=> Chorismate. 5-O-(1-Carboxyvinyl)-3-phosphoshikimate <=> Chorismate + Orthophosphate (R01714, EC 4.2.3.5). Catalysed by chorismate synthase: aroC (ABFK29_03660).

## Tryptophan biosynthesis, chorismate => tryptophan (module M00023, complete in this genome)
Step 1: Chorismate <=> Anthranilate. Chorismate + Ammonia <=> Anthranilate + Pyruvate + H2O (R00985, EC 4.1.3.27). Catalysed by anthranilate synthase component I: trpE (ABFK29_12465). Alternatively: Chorismate + L-Glutamine <=> Anthranilate + Pyruvate + L-Glutamate (R00986, EC 4.1.3.27). Catalysed by anthranilate synthase component I: trpE.
Step 2: Anthranilate <=> N-(5-Phospho-D-ribosyl)anthranilate. Reaction R01073.
Step 3: N-(5-Phospho-D-ribosyl)anthranilate <=> 1-(2-Carboxyphenylamino)-1-deoxy-D-ribulose 5-phosphate. Reaction R03509.
Step 4: 1-(2-Carboxyphenylamino)-1-deoxy-D-ribulose 5-phosphate <=> Indoleglycerol phosphate. 1-(2-Carboxyphenylamino)-1-deoxy-D-ribulose 5-phosphate <=> Indoleglycerol phosphate + CO2 + H2O (R03508, EC 4.1.1.48). Catalysed by indole-3-glycerol phosphate synthase: trpC (ABFK29_12920).
Step 5: Indoleglycerol phosphate <=> L-Tryptophan. L-Serine + Indoleglycerol phosphate <=> L-Tryptophan + D-Glyceraldehyde 3-phosphate + H2O (R02722, EC 4.2.1.20). Catalysed by tryptophan synthase alpha chain: trpA (ABFK29_16035).

## dTDP-L-Rha biosynthesis, Glc-1P => dTDP-L-Rha (module M00793, complete in this genome)
Step 1: D-Glucose 1-phosphate <=> dTDP-glucose. dTTP + D-Glucose 1-phosphate <=> Diphosphate + dTDP-glucose (R02328, EC 2.7.7.24). Catalysed by glucose-1-phosphate thymidylyltransferase: rfbA (ABFK29_25075).
Step 2: dTDP-glucose <=> dTDP-4-oxo-6-deoxy-D-glucose. dTDP-glucose <=> dTDP-4-oxo-6-deoxy-D-glucose + H2O (R06513, EC 4.2.1.46). Catalysed by dTDP-glucose 4,6-dehydratase: rfbB (ABFK29_25080).
Step 3: dTDP-4-oxo-6-deoxy-D-glucose <=> dTDP-4-dehydro-beta-L-rhamnose (R06514, EC 5.1.3.13). Catalysed by dTDP-4-dehydrorhamnose 3,5-epimerase: rfbC (ABFK29_25085).
Step 4: dTDP-4-dehydro-beta-L-rhamnose <=> dTDP-L-rhamnose. dTDP-L-rhamnose + NADP+ <=> dTDP-4-dehydro-beta-L-rhamnose + NADPH + H+ (R02777, EC 1.1.1.133). Catalysed by dTDP-4-dehydrorhamnose reductase: rfbD (ABFK29_25070).

## Leucine biosynthesis, 2-oxoisovalerate => 2-oxoisocaproate (module M00432, complete in this genome)
Step 1: 3-Methyl-2-oxobutanoic acid + Acetyl-CoA <=> alpha-Isopropylmalate. Reaction R01213.
Step 2: alpha-Isopropylmalate <=> (2R,3S)-3-Isopropylmalate. alpha-Isopropylmalate <=> 2-Isopropylmaleate + H2O (R03968, EC 4.2.1.33). Catalysed by 3-isopropylmalate/(R)-2-methylmalate dehydratase large subunit: leuC (ABFK29_01010); 3-isopropylmalate/(R)-2-methylmalate dehydratase small subunit: leuD (ABFK29_01005). Then: (2R,3S)-3-Isopropylmalate <=> 2-Isopropylmaleate + H2O (R04001, EC 4.2.1.33). Catalysed by 3-isopropylmalate/(R)-2-methylmalate dehydratase large subunit: leuC; 3-isopropylmalate/(R)-2-methylmalate dehydratase small subunit: leuD.
Step 3: (2R,3S)-3-Isopropylmalate => 4-Methyl-2-oxopentanoate. (2R,3S)-3-Isopropylmalate + NAD+ <=> (2S)-2-Isopropyl-3-oxosuccinate + NADH + H+ (R04426, EC 1.1.1.85). Catalysed by 3-isopropylmalate dehydrogenase: leuB (ABFK29_00975). Then: 4-Methyl-2-oxopentanoate + CO2 <=> (2S)-2-Isopropyl-3-oxosuccinate (R01652). Non-enzymatic.

## Histidine biosynthesis, PRPP => histidine (module M00026, partly present)
Step 1: 5-Phospho-alpha-D-ribose 1-diphosphate <=> 1-(5-Phospho-D-ribosyl)-ATP. 1-(5-Phospho-D-ribosyl)-ATP + Diphosphate <=> ATP + 5-Phospho-alpha-D-ribose 1-diphosphate (R01071, EC 2.4.2.17). Catalysed by ATP phosphoribosyltransferase: hisG (ABFK29_05105).
Step 2: 1-(5-Phospho-D-ribosyl)-ATP <=> Phosphoribosyl-AMP. 1-(5-Phospho-D-ribosyl)-ATP + H2O <=> Phosphoribosyl-AMP + Diphosphate (R04035, EC 3.6.1.31). Catalysed by phosphoribosyl-ATP pyrophosphohydrolase: ABFK29_15155.
Step 3: Phosphoribosyl-AMP <=> 5-(5-Phospho-D-ribosylaminoformimino)-1-(5-phosphoribosyl)-imidazole-4-carboxamide. Phosphoribosyl-AMP + H2O <=> 5-(5-Phospho-D-ribosylaminoformimino)-1-(5-phosphoribosyl)-imidazole-4-carboxamide (R04037, EC 3.5.4.19). Catalysed by phosphoribosyl-AMP cyclohydrolase: hisI (ABFK29_10480).
Step 4: 5-(5-Phospho-D-ribosylaminoformimino)-1-(5-phosphoribosyl)-imidazole-4-carboxamide <=> N-(5'-Phospho-D-1'-ribulosylformimino)-5-amino-1-(5''-phospho-D-ribosyl)-4-imidazolecarboxamide (R04640, EC 5.3.1.16). Catalysed by phosphoribosylformimino-5-aminoimidazole carboxamide ribotide isomerase: hisA (ABFK29_15130).
Step 5: N-(5'-Phospho-D-1'-ribulosylformimino)-5-amino-1-(5''-phospho-D-ribosyl)-4-imidazolecarboxamide <=> D-erythro-1-(Imidazol-4-yl)glycerol 3-phosphate. N-(5'-Phospho-D-1'-ribulosylformimino)-5-amino-1-(5''-phospho-D-ribosyl)-4-imidazolecarboxamide + L-Glutamine <=> D-erythro-1-(Imidazol-4-yl)glycerol 3-phosphate + 1-(5'-Phosphoribosyl)-5-amino-4-imidazolecarboxamide + L-Glutamate (R04558, EC 4.3.2.10). Catalysed by imidazole glycerol-phosphate synthase subunit HisF: hisF (ABFK29_15145); imidazole glycerol-phosphate synthase subunit HisH: hisH (ABFK29_15115).
Step 6: D-erythro-1-(Imidazol-4-yl)glycerol 3-phosphate <=> 3-(Imidazol-4-yl)-2-oxopropyl phosphate. D-erythro-1-(Imidazol-4-yl)glycerol 3-phosphate <=> 3-(Imidazol-4-yl)-2-oxopropyl phosphate + H2O (R03457, EC 4.2.1.19). Catalysed by imidazoleglycerol-phosphate dehydratase: hisB (ABFK29_15100).
Step 7: 3-(Imidazol-4-yl)-2-oxopropyl phosphate <=> L-Histidinol phosphate. Reaction R03243.
Step 8: L-Histidinol phosphate <=> L-Histidinol. Reaction R03013.
Step 9: L-Histidinol <=> L-Histidinal. L-Histidinol + NAD+ <=> L-Histidinal + NADH + H+ (R03012, EC 1.1.1.23). Catalysed by histidinol dehydrogenase: hisD (ABFK29_07565).
Step 10: L-Histidinal <=> L-Histidine. L-Histidinal + H2O + NAD+ <=> L-Histidine + NADH + H+ (R01163, EC 1.1.1.23). Catalysed by histidinol dehydrogenase: hisD.

## Heme biosynthesis, plants and bacteria, glutamate => heme (module M00121, partly present)
Step 1: L-Glutamate <=> L-Glutamyl-tRNA(Glu). tRNA(Glu) + L-Glutamate + ATP <=> L-Glutamyl-tRNA(Glu) + Diphosphate + AMP (R05578, EC 6.1.1.17). Catalysed by glutamyl-tRNA synthetase: gltX (ABFK29_01265), gltX (ABFK29_12945).
Step 2: L-Glutamyl-tRNA(Glu) <=> (S)-4-Amino-5-oxopentanoate. Reaction R04109.
Step 3: (S)-4-Amino-5-oxopentanoate <=> 5-Aminolevulinate. Reaction R02272.
Step 4: 5-Aminolevulinate <=> Porphobilinogen. 2 5-Aminolevulinate <=> Porphobilinogen + 2 H2O (R00036, EC 4.2.1.24). Catalysed by porphobilinogen synthase: hemB (ABFK29_11325).
Step 5: Porphobilinogen <=> Hydroxymethylbilane. 4 Porphobilinogen + H2O <=> Hydroxymethylbilane + 4 Ammonia (R00084, EC 2.5.1.61). Catalysed by hydroxymethylbilane synthase: hemC (ABFK29_21435).
Step 6: Hydroxymethylbilane <=> Uroporphyrinogen III. Reaction R03165.
Step 7: Uroporphyrinogen III <=> Coproporphyrinogen III. Uroporphyrinogen III <=> Coproporphyrinogen III + 4 CO2 (R03197, EC 4.1.1.37). Catalysed by uroporphyrinogen decarboxylase: hemE (ABFK29_21430).
Step 8: Coproporphyrinogen III <=> Protoporphyrinogen IX. Coproporphyrinogen III + Oxygen <=> Protoporphyrinogen IX + 2 CO2 + 2 H2O (R03220, EC 1.3.3.3). Catalysed by coproporphyrinogen III oxidase: hemF (ABFK29_20465). Alternatively: Coproporphyrinogen III + 2 S-Adenosyl-L-methionine <=> Protoporphyrinogen IX + 2 CO2 + 2 L-Methionine + 2 5'-Deoxyadenosine (R06895, EC 1.3.98.3). Catalysed by oxygen-independent coproporphyrinogen III oxidase: hemN (ABFK29_16960).
Step 9: Protoporphyrinogen IX => Protoporphyrin. Reaction R03222 or R09489 or R12605.
Step 10: Protoporphyrin <=> Heme. Protoporphyrin + Fe2+ <=> Heme + 2 H+ (R00310, EC 4.98.1.1). Catalysed by protoporphyrin/coproporphyrin ferrochelatase: hemH (ABFK29_01355).

## Glyoxylate cycle (module M00012, partly present)
Step 1: Acetyl-CoA + Oxaloacetate <=> Citrate. Citrate + CoA <=> Acetyl-CoA + H2O + Oxaloacetate (R00351, EC 2.3.3.1). Catalysed by citrate synthase: ABFK29_18670.
Step 2: Citrate <=> cis-Aconitate. Citrate <=> cis-Aconitate + H2O (R01325, EC 4.2.1.3). Catalysed by aconitate hydratase A / 2-methylisocitrate dehydratase: acnA (ABFK29_09525).
Step 3: cis-Aconitate <=> Isocitrate. Isocitrate <=> cis-Aconitate + H2O (R01900, EC 4.2.1.3). Catalysed by aconitate hydratase A / 2-methylisocitrate dehydratase: acnA.
Step 4: Isocitrate <=> Glyoxylate. Reaction R00479.
Step 5: Acetyl-CoA + Glyoxylate <=> (S)-Malate. (S)-Malate + CoA <=> Acetyl-CoA + H2O + Glyoxylate (R00472, EC 2.3.3.9). Catalysed by malate synthase: ABFK29_02330.
Step 6: (S)-Malate <=> Oxaloacetate. (S)-Malate + NAD+ <=> Oxaloacetate + NADH + H+ (R00342, EC 1.1.1.37). Catalysed by malate dehydrogenase: mdh (ABFK29_17300).

## Ubiquinone biosynthesis, prokaryotes, chorismate (+ polyprenyl-PP) => ubiquinol (module M00117, partly present)
Step 1: Chorismate <=> 4-Hydroxybenzoate. Reaction R01302.
Step 2: 4-Hydroxybenzoate + all-trans-Polyprenyl diphosphate <=> 4-Hydroxy-3-polyprenylbenzoate. all-trans-Polyprenyl diphosphate + 4-Hydroxybenzoate <=> 4-Hydroxy-3-polyprenylbenzoate + Diphosphate (R05000, EC 2.5.1.39). Catalysed by 4-hydroxybenzoate polyprenyltransferase: ubiA (ABFK29_17745).
Step 3: 4-Hydroxy-3-polyprenylbenzoate <=> 2-Polyprenylphenol. Reaction R04985.
Step 4: 2-Polyprenylphenol <=> 2-Polyprenyl-6-hydroxyphenol. Reaction R08768.
Step 5: 2-Polyprenyl-6-hydroxyphenol <=> 2-Polyprenyl-6-methoxyphenol. 2-Polyprenyl-6-hydroxyphenol + S-Adenosyl-L-methionine <=> 2-Polyprenyl-6-methoxyphenol + S-Adenosyl-L-homocysteine (R08769, EC 2.1.1.222). Catalysed by 2-polyprenyl-6-hydroxyphenyl methylase / 3-demethylubiquinone-9 3-methyltransferase: ubiG (ABFK29_01325).
Step 6: 2-Polyprenyl-6-methoxyphenol <=> 2-Methoxy-6-all-trans-polyprenyl-1,4-benzoquinol. 2-Polyprenyl-6-methoxyphenol + Oxygen <=> 2-Methoxy-6-all-trans-polyprenyl-1,4-benzoquinol + H2O (R12658, EC 1.14.13.-). Catalysed by 2-octaprenyl-6-methoxyphenol hydroxylase: ABFK29_05640.
Step 7: 2-Methoxy-6-all-trans-polyprenyl-1,4-benzoquinol <=> 5-Methoxy-2-methyl-3-(all-trans-polyprenyl)benzene-1,4-diol. S-Adenosyl-L-methionine + 2-Methoxy-6-all-trans-polyprenyl-1,4-benzoquinol <=> S-Adenosyl-L-homocysteine + 5-Methoxy-2-methyl-3-(all-trans-polyprenyl)benzene-1,4-diol (R09737, EC 2.1.1.201). Catalysed by demethylmenaquinone methyltransferase / 2-methoxy-6-polyprenyl-1,4-benzoquinol methylase: ubiE (ABFK29_01765).
Step 8: 5-Methoxy-2-methyl-3-(all-trans-polyprenyl)benzene-1,4-diol <=> 3-Demethylubiquinol. Reaction R12067.
Step 9: 3-Demethylubiquinol <=> Ubiquinol. S-Adenosyl-L-methionine + 3-Demethylubiquinol <=> S-Adenosyl-L-homocysteine + Ubiquinol (R12657, EC 2.1.1.64). Catalysed by 2-polyprenyl-6-hydroxyphenyl methylase / 3-demethylubiquinone-9 3-methyltransferase: ubiG.

## C5 isoprenoid biosynthesis, non-mevalonate pathway (module M00096, partly present)
Step 1: D-Glyceraldehyde 3-phosphate + Pyruvate <=> 1-Deoxy-D-xylulose 5-phosphate. Pyruvate + D-Glyceraldehyde 3-phosphate <=> 1-Deoxy-D-xylulose 5-phosphate + CO2 (R05636, EC 2.2.1.7). Catalysed by 1-deoxy-D-xylulose-5-phosphate synthase: dxs (ABFK29_17480).
Step 2: 1-Deoxy-D-xylulose 5-phosphate <=> 2-C-Methyl-D-erythritol 4-phosphate. 2-C-Methyl-D-erythritol 4-phosphate + NADP+ <=> 1-Deoxy-D-xylulose 5-phosphate + NADPH + H+ (R05688, EC 1.1.1.267). Catalysed by 1-deoxy-D-xylulose-5-phosphate reductoisomerase: dxr (ABFK29_10650).
Step 3: 2-C-Methyl-D-erythritol 4-phosphate <=> 4-(Cytidine 5'-diphospho)-2-C-methyl-D-erythritol. Reaction R05633.
Step 4: 4-(Cytidine 5'-diphospho)-2-C-methyl-D-erythritol <=> 2-Phospho-4-(cytidine 5'-diphospho)-2-C-methyl-D-erythritol. Reaction R05634.
Step 5: 2-Phospho-4-(cytidine 5'-diphospho)-2-C-methyl-D-erythritol <=> 2-C-Methyl-D-erythritol 2,4-cyclodiphosphate. Reaction R05637.
Step 6: 2-C-Methyl-D-erythritol 2,4-cyclodiphosphate <=> 1-Hydroxy-2-methyl-2-butenyl 4-diphosphate. 2-C-Methyl-D-erythritol 2,4-cyclodiphosphate + 2 Reduced ferredoxin <=> 1-Hydroxy-2-methyl-2-butenyl 4-diphosphate + H2O + 2 Oxidized ferredoxin (R08689, EC 1.17.7.1). Catalysed by (E)-4-hydroxy-3-methylbut-2-enyl-diphosphate synthase: ispG (ABFK29_11435). Alternatively: 1-Hydroxy-2-methyl-2-butenyl 4-diphosphate + H2O + Oxidized flavodoxin <=> 2-C-Methyl-D-erythritol 2,4-cyclodiphosphate + Reduced flavodoxin (R10859, EC 1.17.7.3). Catalysed by (E)-4-hydroxy-3-methylbut-2-enyl-diphosphate synthase: ispG.
Step 7: 1-Hydroxy-2-methyl-2-butenyl 4-diphosphate <=> Isopentenyl diphosphate. 1-Hydroxy-2-methyl-2-butenyl 4-diphosphate + 2 Reduced ferredoxin + 2 H+ <=> Isopentenyl diphosphate + 2 Oxidized ferredoxin + H2O (R05884, EC 1.17.7.4). Catalysed by 4-hydroxy-3-methylbut-2-en-1-yl diphosphate reductase: ispH (ABFK29_05520).
Step 8: Isopentenyl diphosphate <=> Dimethylallyl diphosphate. Reaction R01123.

## Siroheme biosynthesis, glutamyl-tRNA => siroheme (module M00846, partly present)
Step 1: L-Glutamyl-tRNA(Glu) <=> (S)-4-Amino-5-oxopentanoate. Reaction R04109.
Step 2: (S)-4-Amino-5-oxopentanoate <=> 5-Aminolevulinate. Reaction R02272.
Step 3: 5-Aminolevulinate <=> Porphobilinogen. Reaction R00036 (hemB), as in step 4 of module M00121.
Step 4: Porphobilinogen <=> Hydroxymethylbilane. Reaction R00084 (hemC), as in step 5 of module M00121.
Step 5: Hydroxymethylbilane <=> Uroporphyrinogen III. Reaction R03165.
Step 6: Uroporphyrinogen III <=> Precorrin 2. 2 S-Adenosyl-L-methionine + Uroporphyrinogen III <=> 2 S-Adenosyl-L-homocysteine + Precorrin 2 (R03194, EC 2.1.1.107). Catalysed by uroporphyrin-III C-methyltransferase / precorrin-2 dehydrogenase / sirohydrochlorin ferrochelatase: cysG (ABFK29_10295), cysG (ABFK29_16320); uroporphyrin-III C-methyltransferase: cobA (ABFK29_18210).
Step 7: Precorrin 2 <=> Sirohydrochlorin. Precorrin 2 + NAD+ <=> Sirohydrochlorin + NADH + H+ (R03947, EC 1.3.1.76). Catalysed by uroporphyrin-III C-methyltransferase / precorrin-2 dehydrogenase / sirohydrochlorin ferrochelatase: cysG.
Step 8: Sirohydrochlorin <=> Siroheme. Siroheme + 2 H+ <=> Fe2+ + Sirohydrochlorin (R02864, EC 4.99.1.4). Catalysed by uroporphyrin-III C-methyltransferase / precorrin-2 dehydrogenase / sirohydrochlorin ferrochelatase: cysG.

## Trehalose biosynthesis, D-glucose-1P => trehalose (module M00565, partly present)
Step 1: D-Glucose 1-phosphate <=> ADP-glucose. ATP + D-Glucose 1-phosphate <=> Diphosphate + ADP-glucose (R00948, EC 2.7.7.27). Catalysed by glucose-1-phosphate adenylyltransferase: glgC (ABFK29_02980).
Step 2: ADP-glucose <=> Amylose. ADP-glucose + Amylose <=> ADP + Amylose (R02421, EC 2.4.1.21). Catalysed by starch synthase: glgA (ABFK29_02975).
Step 3: Amylose <=> Starch (R02110, EC 2.4.1.18). Catalysed by 1,4-alpha-glucan branching enzyme: glgB (ABFK29_02985).
Step 4: Starch <=> Maltodextrin. Starch + n H2O <=> (n+1) Maltodextrin (R11261, EC 3.2.1.68). Catalysed by isoamylase: glgX (ABFK29_02970).
Step 5: Maltodextrin <=> 1-alpha-D-[(1->4)-alpha-D-Glucosyl](n-1)-alpha-D-glucopyranoside. Reaction R01824.
Step 6: 1-alpha-D-[(1->4)-alpha-D-Glucosyl](n-1)-alpha-D-glucopyranoside <=> alpha,alpha-Trehalose. Reaction R11256.

## Ornithine-ammonia cycle (module M00978, partly present)
Step 1: Ammonia <=> L-Glutamine. ATP + L-Glutamate + Ammonia <=> ADP + Orthophosphate + L-Glutamine (R00253, EC 6.3.1.2). Catalysed by glutamine synthetase: ABFK29_23660.
Step 2: L-Glutamine <=> Carbamoyl phosphate. 2 ATP + L-Glutamine + HCO3- + H2O <=> 2 ADP + Orthophosphate + L-Glutamate + Carbamoyl phosphate (R00575, EC 6.3.5.5). Catalysed by carbamoyl-phosphate synthase large subunit: carB (ABFK29_00390); carbamoyl-phosphate synthase small subunit: carA (ABFK29_14690).
Step 3: Carbamoyl phosphate <=> L-Citrulline. Carbamoyl phosphate + L-Ornithine <=> Orthophosphate + L-Citrulline (R01398, EC 2.1.3.3). Catalysed by ornithine carbamoyltransferase: argF (ABFK29_19040).
Step 4: L-Citrulline <=> N-(L-Arginino)succinate. Reaction R01954.
Step 5: N-(L-Arginino)succinate <=> L-Arginine. N-(L-Arginino)succinate <=> Fumarate + L-Arginine (R01086, EC 4.3.2.1). Catalysed by argininosuccinate lyase: argH (ABFK29_01120).
Step 6: L-Arginine <=> CO2 + Ammonia. Reaction R13308.

## Pantothenate biosynthesis, valine/L-aspartate => pantothenate (module M00119, partly present)
Step 1: L-Valine <=> 3-Methyl-2-oxobutanoic acid. Reaction R01214 (ABFK29_17510), as in step 5 of module M00019.
Step 2: 3-Methyl-2-oxobutanoic acid <=> 2-Dehydropantoate. 5,10-Methylenetetrahydrofolate + 3-Methyl-2-oxobutanoic acid + H2O <=> Tetrahydrofolate + 2-Dehydropantoate (R01226, EC 2.1.2.11). Catalysed by 3-methyl-2-oxobutanoate hydroxymethyltransferase: panB (ABFK29_04275).
Step 3: 2-Dehydropantoate <=> (R)-Pantoate. Reaction R02472.
Step 4: New starting compound: L-Aspartate <=> beta-Alanine. Reaction R00489.
Step 5: (R)-Pantoate + beta-Alanine <=> Pantothenate. ATP + (R)-Pantoate + beta-Alanine <=> AMP + Diphosphate + Pantothenate (R02473, EC 6.3.2.1). Catalysed by pantoate--beta-alanine ligase: panC (ABFK29_04280).

## Further reactions
  Glycolate + Oxygen <=> Glyoxylate + Hydrogen peroxide (R00475, EC 1.1.3.15). Catalysed by glycolate dehydrogenase iron-sulfur subunit: glcF (ABFK29_02645).
  Glycine <=> L-Serine. 5,10-Methylenetetrahydrofolate + Glycine + H2O <=> Tetrahydrofolate + L-Serine (R00945, EC 2.1.2.1). Catalysed by glycine hydroxymethyltransferase: glyA (ABFK29_06110).
  Glycine <=> Ammonia. Glycine + Tetrahydrofolate + NAD+ <=> 5,10-Methylenetetrahydrofolate + Ammonia + CO2 + NADH + H+ (R01221, EC 1.4.1.27). Catalysed by glycine cleavage system P protein (glycine dehydrogenase): gcvP (ABFK29_01260); dihydrolipoyl dehydrogenase: lpdA (ABFK29_02000), lpdA (ABFK29_13165); glycine cleavage system T protein (aminomethyltransferase): gcvT (ABFK29_00810); glycine cleavage system H protein: gcvH (ABFK29_00815).
  GTP <=> 2,5-Diamino-6-(5-phospho-D-ribosylamino)pyrimidin-4(3H)-one. GTP + 4 H2O <=> Formate + 2,5-Diamino-6-(5-phospho-D-ribosylamino)pyrimidin-4(3H)-one + 2 Orthophosphate (R00425, EC 3.5.4.25). Catalysed by GTP cyclohydrolase II: ribA (ABFK29_17570); 3,4-dihydroxy 2-butanone 4-phosphate synthase / GTP cyclohydrolase II: ribB (ABFK29_07675).
  2,5-Diamino-6-(5-phospho-D-ribosylamino)pyrimidin-4(3H)-one <=> 5-Amino-6-(5'-phosphoribosylamino)uracil. 2,5-Diamino-6-(5-phospho-D-ribosylamino)pyrimidin-4(3H)-one + H2O <=> 5-Amino-6-(5'-phosphoribosylamino)uracil + Ammonia (R03459, EC 3.5.4.26). Catalysed by diaminohydroxyphosphoribosylaminopyrimidine deaminase / 5-amino-6-(5-phosphoribosylamino)uracil reductase: ribD (ABFK29_16795).
  5-Amino-6-(5'-phosphoribosylamino)uracil <=> 5-Amino-6-(5'-phospho-D-ribitylamino)uracil. 5-Amino-6-(5'-phospho-D-ribitylamino)uracil + NADP+ <=> 5-Amino-6-(5'-phosphoribosylamino)uracil + NADPH + H+ (R03458, EC 1.1.1.193). Catalysed by diaminohydroxyphosphoribosylaminopyrimidine deaminase / 5-amino-6-(5-phosphoribosylamino)uracil reductase: ribD.
  D-Ribulose 5-phosphate <=> L-3,4-Dihydroxybutan-2-one 4-phosphate. D-Ribulose 5-phosphate <=> L-3,4-Dihydroxybutan-2-one 4-phosphate + Formate (R07281, EC 4.1.99.12). Catalysed by 3,4-dihydroxy 2-butanone 4-phosphate synthase / GTP cyclohydrolase II: ribB.
  Demethylmenaquinol <=> Menaquinol. Demethylmenaquinol + S-Adenosyl-L-methionine <=> Menaquinol + S-Adenosyl-L-homocysteine (R09736, EC 2.1.1.163). Catalysed by demethylmenaquinone methyltransferase / 2-methoxy-6-polyprenyl-1,4-benzoquinol methylase: ubiE.
  3,4-Dihydroxy-L-phenylalanine <=> 4,5-seco-Dopa. 3,4-Dihydroxy-L-phenylalanine + Oxygen <=> 4,5-seco-Dopa (R08836, EC 1.13.11.-). Catalysed by 4,5-DOPA dioxygenase extradiol: ygiD (ABFK29_21565).
  Glycine <=> 5-Aminolevulinate. Succinyl-CoA + Glycine <=> 5-Aminolevulinate + CoA + CO2 (R00830, EC 2.3.1.37). Catalysed by 5-aminolevulinate synthase: hemA (ABFK29_11425).
  Anthraniloyl-CoA <=> 2-Methylquinolin-4-ol. Anthraniloyl-CoA + 2 Malonyl-CoA <=> 2-Methylquinolin-4-ol + 3 CO2 + 3 CoA (R12049, EC 2.3.1.-). Catalysed by acyl carrier protein: ABFK29_14310.
  Indoleglycerol phosphate <=> Indole. Indoleglycerol phosphate <=> Indole + D-Glyceraldehyde 3-phosphate (R02340, EC 4.2.1.20). Catalysed by tryptophan synthase alpha chain: trpA.
  L-Methionine <=> S-Adenosyl-L-methionine. Orthophosphate + Diphosphate + S-Adenosyl-L-methionine <=> ATP + L-Methionine + H2O (R00177, EC 2.5.1.6). Catalysed by S-adenosylmethionine synthetase: metK (ABFK29_19860).
